bin1 (pavan-kumar-s/community_modelling): inosine-5'-phosphate biosynthesis III
Organism: an organism or community that the file does not name
8 reactions and 5 genes.

1. N6-(1,2-dicarboxyethyl)AMP AMP-lyase (fumarate-forming), EC 4.3.2.2
   Adenylosuccinate <-> AMP + Fumarate  (cytosol)
   Genes: NODE_22_59571_60935
   KEGG R01083; MetaNetX MNXR95493

2. 1-(5'-Phosphoribosyl)-5-amino-4-(N-succinocarboxamide)-imidazole AMP-lyase, EC 4.3.2.2
   SAICAR <-> H+ + Fumarate + AICAR  (cytosol)
   Genes: NODE_22_59571_60935
   MetaNetX MNXR95494

3. IMP 1,2-hydrolase (decyclizing), EC 3.5.4.10
   H2O + IMP <-> FAICAR  (cytosol)
   Genes: NODE_48_403_1989
   KEGG R01127; MetaNetX MNXR100783

4. 5-amino-1-(5-phospho-D-ribosyl)imidazole:carbon-dioxide ligase (ADP-forming), EC 6.3.4.18
   ATP + H2CO3 + AIR -> Phosphate + H+ + ADP + 5-phosphoribosyl-5-carboxyaminoimidazole  (cytosol)
   Genes: NODE_3_265793_264741
   KEGG R07404; MetaNetX MNXR111053

5. 5-carboxyamino-1-(5-phospho-D-ribosyl)imidazole carboxymutase, EC 5.4.99.18
   5-phosphoribosyl-5-carboxyaminoimidazole <-> 5'-Phosphoribosyl-4-carboxy-5-aminoimidazole  (cytosol)
   Genes: NODE_3_266284_265808
   KEGG R07405; MetaNetX MNXR95645

6. 1-(5-Phosphoribosyl)-5-amino-4-carboxyimidazole:L-aspartate ligase (ADP-forming), EC 6.3.2.6
   ATP + L-Aspartate + 5'-Phosphoribosyl-4-carboxy-5-aminoimidazole -> Phosphate + H+ + ADP + SAICAR  (cytosol)
   Genes: NODE_17_45393_44683
   MetaNetX MNXR103158

7. NCAIR synthetase and NCAIR mutase, EC 6.3.4.18
   ATP + H2CO3 + AIR -> Phosphate + H+ + ADP + 5'-Phosphoribosyl-4-carboxy-5-aminoimidazole  (cytosol)
   Genes: NODE_3_265793_264741

8. phosphoribosylaminoimidazole carboxylase (ATP-dependent), EC 6.3.4.18
   H2O + CO2 + ATP + AIR -> Phosphate + 2 H+ + ADP + 5'-Phosphoribosyl-4-carboxy-5-aminoimidazole  (cytosol)
   Genes: NODE_3_265793_264741